OptFlux repository model iJR904: genome-scale metabolic model of Escherichia coli str. K-12 substr. MG1655

The model has 1075 reactions, 904 metabolites and 904 genes. Metabolites by compartment: cytosol 618, extraorganism 286.

Subsystems (reactions, genes):
- Transport, Extracellular: 164, 179
- Exchange and demand reactions: 143, 0
- Cofactor and Prosthetic Group Biosynthesis: 135, 115
- Alternate Carbon Metabolism: 130, 128
- Nucleotide Salvage Pathway: 86, 37
- Cell Envelope Biosynthesis: 80, 64
- Arginine and Proline Metabolism: 43, 34
- Oxidative Phosphorylation: 38, 77
- Membrane Lipid Metabolism: 25, 27
- Purine and Pyrimidine Biosynthesis: 24, 22
- Putative Transporters: 20, 20
- Tyrosine, Tryptophan, and Phenylalanine Metabolism: 20, 22
- Glycolysis/Gluconeogenesis: 18, 29
- Valine, Leucine, and Isoleucine Metabolism: 15, 18
- Threonine and Lysine Metabolism: 14, 16
- Citric Acid Cycle: 13, 25
- Alanine and Aspartate Metabolism: 10, 11
- Histidine Metabolism: 10, 9
- Pentose Phosphate Pathway: 10, 12
- Unassigned: 9, 11
- Methionine Metabolism: 9, 9
- Cysteine Metabolism: 8, 10
- Glycine and Serine Metabolism: 8, 11
- Pyruvate Metabolism: 7, 21
- Anaplerotic reactions: 7, 8
- Folate Metabolism: 6, 8
- Glutamate metabolism: 5, 11
- Glyoxylate Metabolism: 5, 7
- Nitrogen Metabolism: 4, 4
- Putative: 3, 5
- Reactions with no subsystem: 3, 1
- Methylglyoxal Metabolism: 3, 3

Biomass reaction BiomassEcoli: 0.05 5-Methyltetrahydrofolate + 5e-05 Acetyl-CoA + 0.488 L-Alanine + 0.001 AMP + 0.281 L-Arginine + 0.229 L-Asparagine + 0.229 L-Aspartate + 45.7318 ATP + 0.000129 Cardiolipin (Ecoli) + 6e-06 Coenzyme A + 0.126 CTP + 0.087 L-Cysteine + 0.0247 dATP + 0.0254 dCTP + 0.0254 dGTP + 0.0247 dTTP + 1e-05 Flavin adenine dinucleotide oxidized + 0.25 L-Glutamine + 0.25 L-Glutamate + 0.582 Glycine + 0.154 Glycogen + 0.203 GTP + 45.5608 H2O + 0.09 L-Histidine + 0.276 L-Isoleucine + 0.428 L-Leucine + 0.0084 lipopolysaccharide (Ecoli) + 0.326 L-Lysine + 0.146 L-Methionine + 0.00215 Nicotinamide adenine dinucleotide + 5e-05 Nicotinamide adenine dinucleotide - reduced + 0.00013 Nicotinamide adenine dinucleotide phosphate + 0.0004 Nicotinamide adenine dinucleotide phosphate - reduced + 0.001935 Phosphatidylethanolamine (ecoli) + 0.0276 Peptidoglycan subunit of Escherichia coli + 0.000464 Phosphatidylglycerol (Ecoli) + 0.176 L-Phenylalanine + 0.21 L-Proline + 5.2e-05 phosphatidylserine (Ecoli) + 0.035 Putrescine + 0.205 L-Serine + 0.007 Spermidine + 3e-06 Succinyl-CoA + 0.241 L-Threonine + 0.054 L-Tryptophan + 0.131 L-Tyrosine + 0.003 UDPglucose + 0.136 UTP + 0.402 L-Valine => 45.5608 ADP + 45.5603 H+ + 45.5628 Phosphate + 0.7302 Diphosphate